output_orthofinder_from_UTI89 (PaulineGHG/aucomana): heme b biosynthesis II (oxygen-independent)
Organism: an organism or community that the file does not name
3 reactions and 5 genes.

reaction | equation | compartment | EC | gene rule | PMID
ferrochelatase (heme synthetase) | protoheme + 2 H+ <=> protoporphyrin IX + Fe2+ | cytosol | - | LF82_0982 | -
uroporphyrinogen decarboxylase | uroporphyrinogen-III + 4 H+ => coproporphyrinogen III + 4 CO2 | cytosol | - | LF82_0979 | -
putative oxygen independent coproporphyrinogen III oxidase | 2 S-adenosyl-L-methionine + coproporphyrinogen III => protoporphyrinogen IX + 2 CO2 + 2 L-methionine + 2 5'-deoxyadenosine | cytosol | - | (LF82_604 and LF82_543) or (LF82_0984) | -

Genes: LF82_604, LF82_543, LF82_0984, LF82_0982, LF82_0979